One subsystem of AGORA2 Escherichia coli STEC MHI813, a genome-scale metabolic model of Escherichia coli STEC MHI813, version 2.01: 4 reactions and 4 genes.

reaction | equation | compartment | EC | gene rule | PMID
Carnityl-CoA dehydratse | L-Carnitinyl-CoA <-> crotonobetainyl-CoA + H2O | cytosol | 4.2.1.149 | BD16_RS00825 | -
2,3-dihydroxybenzoate adenylate synthase | 2,3-Dihydroxybenzoate + ATP + H+ -> (2,3-Dihydroxybenzoyl)adenylate + Diphosphate | cytosol | 2.7.7.58 | BD16_RS21060 | -
NADPH protein-disulfide oxidoreductase | NADP+ + Protein dithiol <-> H+ + NADPH + Protein disulfide | cytosol | - | BD16_RS02240 | -
Peptide-methionine thioredoxin-disulfide S-oxidoreductase | H2O + Peptide-L-methionine + Oxidized thioredoxin <-> Peptide-L-methionine (R)-S-oxide + Reduced thioredoxin | cytosol | - | BD16_RS0124325 | -

Subsystem: Others